One subsystem of unknown_taxon_SEED_model (freiburgermsu/CommScores), a genome-scale metabolic model of an organism or community that the file does not name: 14 reactions and 18 genes.
The model file names no subsystems; reactions are grouped by the subsystem or pathway that their identifiers have in BiGG, VMH, KEGG or MetaCyc, so a group may be only a fragment of its pathway.

1. ATP:pantothenate 4'-phosphotransferase, EC 2.7.1.33
   ATP + PAN => ADP + H+ + 4-phosphopantothenate  (cytosol)
   Genes: EL_S16_assembly.RAST.CDS.4475 or EL_S16_assembly.RAST.CDS.4475_mRNA

2. 4 Phosphopantothenate L cysteine ligase, EC 6.3.2.5
   CTP + L-Cysteine + 4-phosphopantothenate => PPi + CMP + 2 H+ + (R)-4'-Phosphopantothenoyl-L-cysteine  (cytosol)
   Genes: EL_S16_assembly.RAST.CDS.2376

3. N-[(R)-4'-Phosphopantothenoyl]-L-cysteine carboxy-lyase, EC 4.1.1.36
   H+ + (R)-4'-Phosphopantothenoyl-L-cysteine => CO2 + Phosphopantetheine  (cytosol)
   Genes: EL_S16_assembly.RAST.CDS.2376

4. ATP:pantetheine-4'-phosphate adenylyltransferase, EC 2.7.7.3
   ATP + Phosphopantetheine => PPi + Dephospho-CoA  (cytosol)
   Genes: EL_S16_assembly.RAST.CDS.2381 or EL_S16_assembly.RAST.CDS.2381_mRNA

5. ATP:dephospho-CoA 3'-phosphotransferase, EC 2.7.1.24
   ATP + Dephospho-CoA => ADP + CoA + H+  (cytosol)
   Genes: EL_S16_assembly.RAST.CDS.1983 or EL_S16_assembly.RAST.CDS.1983_mRNA

6. 4 Phosphopantothenate L cysteine ligase, EC 6.3.2.5, 6.3.2.51
   ATP + L-Cysteine + 4-phosphopantothenate => PPi + AMP + 2 H+ + (R)-4'-Phosphopantothenoyl-L-cysteine  (cytosol)
   Genes: EL_S16_assembly.RAST.CDS.2376

7. ATP:pantothenate 4'-phosphotransferase, EC 2.7.1.33
   ATP + N-Pantothenoylcysteine => ADP + H+ + (R)-4'-Phosphopantothenoyl-L-cysteine  (cytosol)
   Genes: EL_S16_assembly.RAST.CDS.4475 or EL_S16_assembly.RAST.CDS.4475_mRNA

8. Pantoate NADP plus 2 oxidoreductase, EC 1.1.1.169
   NADP + Pantoate <=> NADPH + H+ + 2-Dehydropantoate  (cytosol)
   Genes: EL_S16_assembly.RAST.CDS.2772 or EL_S16_assembly.RAST.CDS.2772_mRNA

9. 5 10 Methylenetetrahydrofolate 3 methyl 2 oxobutanoate hydroxymethyltransferase, EC 2.1.2.11
   H2O + 3-Methyl-2-oxobutanoate + 5-10-Methylenetetrahydrofolate <=> Tetrahydrofolate + 2-Dehydropantoate  (cytosol)
   Genes: EL_S16_assembly.RAST.CDS.2014 or EL_S16_assembly.RAST.CDS.2014_mRNA

10. ATP:pantothenate 4'-phosphotransferase, EC 2.7.1.33, 2.7.1.34
   ATP + Pantetheine => ADP + H+ + Phosphopantetheine  (cytosol)
   Genes: EL_S16_assembly.RAST.CDS.4475 or EL_S16_assembly.RAST.CDS.4475_mRNA

11. 2,3-Dihydroxy-3-methylbutanoate:NADP+ oxidoreductase (isomerizing), EC 1.1.1.86
   NADPH + H+ + ALCTT <=> NADP + 2,3-Dihydroxy-isovalerate  (cytosol)
   Genes: EL_S16_assembly.RAST.CDS.3367

12. 2,3-Dihydroxy-3-methylbutanoate hydro-lyase, EC 4.2.1.9
   2,3-Dihydroxy-isovalerate => H2O + 3-Methyl-2-oxobutanoate  (cytosol)
   Genes: EL_S16_assembly.RAST.CDS.3364 or EL_S16_assembly.RAST.CDS.3364_mRNA

13. [Acyl-carrier-protein] 4'-pantetheine-phosphohydrolase, EC 3.1.4.14
   H2O + ACP => 2 H+ + Phosphopantetheine + apo-ACP  (cytosol)
   Genes: EL_S16_assembly.RAST.CDS.2793 or EL_S16_assembly.RAST.CDS.2793_mRNA

14. CoA:apo-[acyl-carrier-protein] pantetheinephosphotransferase, EC 2.7.8.-, 2.7.8.7
   CoA + apo-ACP <=> Adenosine 3-5-bisphosphate + ACP  (cytosol)
   Genes: EL_S16_assembly.RAST.CDS.1876 or EL_S16_assembly.RAST.CDS.1876_mRNA

Genes: EL_S16_assembly.RAST.CDS.2376, EL_S16_assembly.RAST.CDS.3364, EL_S16_assembly.RAST.CDS.3364_mRNA, EL_S16_assembly.RAST.CDS.1983, EL_S16_assembly.RAST.CDS.1983_mRNA, EL_S16_assembly.RAST.CDS.2381, EL_S16_assembly.RAST.CDS.2381_mRNA, EL_S16_assembly.RAST.CDS.2793, EL_S16_assembly.RAST.CDS.2793_mRNA, EL_S16_assembly.RAST.CDS.1876, EL_S16_assembly.RAST.CDS.1876_mRNA, EL_S16_assembly.RAST.CDS.4475, EL_S16_assembly.RAST.CDS.4475_mRNA, EL_S16_assembly.RAST.CDS.2772, EL_S16_assembly.RAST.CDS.2772_mRNA, EL_S16_assembly.RAST.CDS.2014, EL_S16_assembly.RAST.CDS.2014_mRNA, EL_S16_assembly.RAST.CDS.3367

Subsystem: Pantothenate and CoA biosynthesis